70255.0 (lanl/friendlyNets), a genome-scale metabolic model of Staphylococcus condimenti: subsystems with one or two reactions
The model file names no subsystems; reactions are grouped by the subsystem or pathway that their identifiers have in BiGG, VMH, KEGG or MetaCyc, so a group may be only a fragment of its pathway.

1. Isochorismate pyruvate-hydrolase, EC 3.3.2.1
   H2O + Isochorismate → Pyruvate + 2,3-Dihydroxy-2,3-dihydrobenzoate  (cytosol)
   Genes: EL167_RS03820 [WP_047130841.1]
Subsystem: Biosynthesis of siderophore group nonribosomal peptides

1. L-lysine carboxy-lyase (cadaverine-forming), EC 4.1.1.18
   L-Lysine + H+ → Cadaverine + CO2  (cytosol)
   Genes: EL167_RS12050 [WP_047132201.1]
2. 6-Amino-2-oxohexanoate cyclation
   2-Oxo-6-aminocaproate → delta1-Piperideine-2-carboxylate + H2O + H+  (cytosol)
Subsystem: Lysine degradation

1. S-ribosylhomocysteine lyase, EC 4.4.1.21
   S-Ribosylhomocysteine → Homocysteine + 4-5-dihydroxy-2-3-pentanedione  (cytosol)
   Genes: EL167_RS04175 [WP_015900883.1]
Subsystem: S-adenosyl-L-methionine cycle I

1. sn-glycerol 3-phosphate:ubiquinone-8 oxidoreductase, EC 1.1.5.3, 1.1.99.5
   Glycerol-3-phosphate + Ubiquinone-8 → Glycerone-phosphate + Ubiquinol-8  (cytosol)
   Genes: EL167_RS07625 [WP_047131195.1]
2. anaerobic glycerol-3-phosphate dehydrogenase, EC 1.1.5.3, 1.1.99.5
   Glycerol-3-phosphate + 2-Demethylmenaquinone 8 → Glycerone-phosphate + 2-Demethylmenaquinol 8  (cytosol)
   Genes: EL167_RS07625 [WP_047131195.1]
Subsystem: glycerol-3-phosphate to cytochrome bo oxidase electron transfer

1. diphosphate phosphohydrolase, EC 3.6.1.1
   H2O + PPi → 2 Phosphate + H+  (cytosol)
   Genes: EL167_RS04800 [WP_047132826.1]
Subsystem: (aminomethyl)phosphonate degradation

1. ATP:acetate phosphotransferase, EC 2.7.2.1, 2.7.2.15
   ATP + Acetate ⇌ Acetylphosphate + ADP  (cytosol)
   Genes: EL167_RS05830 [WP_047131890.1]
2. acetyl-CoA:phosphate acetyltransferase, EC 2.3.1.8
   Phosphate + Acetyl-CoA ⇌ CoA + Acetylphosphate  (cytosol)
   Genes: pta [WP_047131378.1]
Subsystem: Taurine and hypotaurine metabolism

1. 1D-myo-Inositol 1-phosphate phosphohydrolase, EC 3.1.3.25
   Inositol 1-phosphate + H2O → L-Inositol + Phosphate  (cytosol)
   Genes: EL167_RS08980 [WP_047132421.1]
2. 1D-myo-Inositol 4-phosphate phosphohydrolase, EC 3.1.3.25
   Inositol 4-phosphate + H2O → Phosphate + L-Inositol  (cytosol)
   Genes: EL167_RS08980 [WP_047132421.1]
Subsystem: Inositol phosphate metabolism

1. UDP-N-acetyl-D-mannosamine:N-acetyl-beta-D-glucosaminyldiphosphoundecaprenol beta-1,4-N-acetylmannosaminyltransferase, EC 2.4.1.187
   UDP-N-acetyl-D-mannosamine + Undecaprenyl diphospho N-acetyl-glucosamine ⇌ N-Acetyl-beta-D-mannosaminyl-1,4-N-acetyl-D- glucosaminyldiphosphoundecaprenol + UDP  (cytosol)
   Genes: tarA [WP_047131345.1]
Subsystem: poly(ribitol phosphate) wall teichoic acid biosynthesis I (B. subtilis)

1. 2-Phosphonoacetaldehyde phosphonohydrolase, EC 3.11.1.1
   Phosphonoacetaldehyde + H2O → Phosphate + H+ + Acetaldehyde  (cytosol)
   Genes: phnX [WP_047131254.1]
Subsystem: Phosphonate and phosphinate metabolism

1. L-Aspartate-4-semialdehyde hydro-lyase (adding pyruvate and cyclizing), EC 4.2.1.52
   L-Aspartate4-semialdehyde + Pyruvate → Dihydrodipicolinate + 2 H2O + H+  (cytosol)
   Genes: dapA [WP_047131113.1]
Subsystem: L-lysine biosynthesis I

1. glycerol transport in/out via diffusion reversible
   Glycerol [cytosol] ⇌ Glycerol [extracellular space]
   Genes: EL167_RS07635 [WP_047131197.1]
Subsystem: glycerol degradation I

1. Acylamide aminohydrolase, EC 3.5.1.4
   Benzamide + H2O → Benzoate + NH3  (cytosol)
   Genes: EL167_RS04670 [WP_047132800.1]
2. 4-Nitrophenyl phosphate phosphohydrolase, EC 3.1.3.1, 3.1.3.2, 3.1.3.41
   4-Nitrophenyl phosphate + H2O → PNP + Phosphate  (cytosol)
   Genes: WP_047132749.1
Subsystem: Aminobenzoate degradation

1. acetyl-CoA:acetoacetyl-CoA C-acetyltransferase (thioester-hydrolysing, carboxymethyl-forming), EC 2.3.3.10, 4.1.3.5
   H2O + Acetyl-CoA + Acetoacetyl-CoA → HMG-CoA + CoA + H+  (cytosol)
   Genes: EL167_RS02900 [WP_047131525.1]
2. Acetoacetate carboxy-lyase (acetone-forming), EC 4.1.1.4
   Acetoacetate + H+ → Acetone + CO2  (cytosol)
   Genes: EL167_RS00565 [WP_047132082.1]
Subsystem: Synthesis and degradation of ketone bodies

1. D-glucose transport in via proton symport
   D-Glucose [extracellular space] + H+ [extracellular space] ⇌ D-Glucose [cytosol] + H+ [cytosol]
   Genes: EL167_RS03605 [WP_047130866.1]
Subsystem: 1,3-propanediol biosynthesis (engineered)

1. propanoyl-CoA:NADP+ 2-oxidoreductase, EC 1.3.1.-, 1.3.1.84
   Acrylyl-CoA + NADPH ⇌ Propionyl-CoA + NADP  (cytosol)
   Genes: EL167_RS02975 [WP_047131512.1]
2. Succinate:(acceptor) oxidoreductase, EC 1.3.99.1
   Fumarate + FADH2 → FAD + Succinate + H+  (cytosol)
   Genes: EL167_RS08815 [WP_047132445.1]
Subsystem: Carbon fixation pathways in prokaryotes

1. ATP:lipoate adenylyltransferase, EC 2.7.7.63
   Lipoate + ATP → Lipoyl-AMP + PPi  (cytosol)
   Genes: EL167_RS09655 [WP_047131719.1]
2. ATP:lipoate adenylyltransferase, EC 2.7.7.63
   (R)-Lipoic acid + ATP → PPi + Lipoyl-AMP  (cytosol)
   Genes: EL167_RS09655 [WP_047131719.1]
Subsystem: Lipoic acid metabolism

1. Superoxide:superoxide oxidoreductase, EC 1.15.1.1
   O2 + H2O2 → 2 O2- + 2 H+  (cytosol)
   Genes: EL167_RS06500 [WP_047131773.1] or EL167_RS06500 [WP_047131773.1]
Subsystem: superoxide radicals degradation

1. FAD-dependent malate dehydrogenase, EC 1.1.5.4, 1.1.99.16
   L-Malate + Ubiquinone-8 → Oxaloacetate + Ubiquinol-8  (cytosol)
   Genes: mqo [WP_047131507.1] or mqo [WP_047133070.1]
Subsystem: TCA cycle VII (acetate-producers)

1. FMNH2:NADP+ oxidoreductase, EC 1.5.1.-, 1.5.1.29, 1.5.1.38
   NADPH + FMN + 2 H+ → FMNH2 + NADP  (cytosol)
   Genes: nfsA [WP_047132270.1]
Subsystem: Butirosin and neomycin biosynthesis

1. L-Proline:tRNA(Pro) ligase (AMP-forming), EC 6.1.1.15
   tRNA(Pro) + ATP + L-Proline → L-Prolyl-tRNA(Pro) + PPi + AMP + 2 H+  (cytosol)
   Genes: EL167_RS07845 [WP_047131238.1]
Subsystem: Aminoacyl-tRNA biosynthesis

1. Farnesyl diphosphate:Isopentenyl diphosphate farnesyl cistransferase, EC 2.5.1.-
   Isopentenyldiphosphate + Farnesyldiphosphate → trans,trans,cis-Geranylgeranyl diphosphate + PPi + H+  (cytosol)
   Genes: EL167_RS07860 [WP_047131241.1]
Subsystem: rubber biosynthesis

1. alpha,alpha-Trehalose-6-phosphate phosphoglucohydrolase, EC 3.2.1.122, 3.2.1.93
   Trehalose 6-phosphate + H2O ⇌ D-glucose-6-phosphate + D-Glucose  (cytosol)
   Genes: treC [WP_047131447.1]
2. cellobiose glucohydrolase, EC 3.2.1.21, 3.2.1.74
   CELB + H2O → 2 D-Glucose  (cytosol)
   Genes: EL167_RS00640 [WP_047132096.1]
Subsystem: Starch and sucrose metabolism

1. Phosphoenolpyruvate:glycerone phosphotransferase, EC 2.7.1.121
   Glycerone + Phosphoenolpyruvate ⇌ Pyruvate + Glycerone-phosphate  (cytosol)
   Genes: dhaK [WP_047132554.1] or dhaM [WP_047132552.1] or dhaM [WP_047132552.1] or dhaL [WP_047132553.1] or EL167_RS09105 [WP_047132399.1]
Subsystem: glycerol degradation V

1. L-cysteinylglycine dipeptidase, EC 3.4.11.1, 3.4.11.2, 3.4.11.23
   Cys-Gly + H2O ⇌ Glycine + L-Cysteine  (cytosol)
   Genes: map [WP_047132844.1] or EL167_RS06610 [WP_047131006.1] or EL167_RS10140 [WP_047132904.1]
2. Glutathione:hydrogen-peroxide oxidoreductase, EC 1.11.1.9
   2 GSH + H2O2 → Oxidized glutathione + 2 H2O  (cytosol)
   Genes: EL167_RS07605 [WP_047131191.1]
Subsystem: Glutathione metabolism

1. rxn11040, EC 1.1.1.343, 1.1.1.44
   6-Phospho-D-gluconate + NAD → NADH + CO2 + D-Ribulose5-phosphate  (cytosol)
   Genes: gndA [WP_047131025.1]
Subsystem: heterolactic fermentation

1. F(1)-ATPase, EC 3.6.3.14, 7.1.2.2
   ADP [cytosol] + Phosphate [cytosol] + 4 H+ [extracellular space] ⇌ H2O [cytosol] + ATP [cytosol] + 3 H+ [cytosol]
   Genes: EL167_RS04310 [WP_047132345.1] or atpB [WP_047132344.1] or atpE [WP_015900858.1] or (EL167_RS04315 [WP_047132346.1] and atpD [WP_047132349.1] and EL167_RS04295 [WP_047132343.1] and atpG [WP_047132348.1] and EL167_RS04335 [WP_047132350.1] and atpA [WP_047132347.1])
Subsystem: ATP biosynthesis

1. 4-fumarylacetoacetate fumarylhydrolase, EC 3.7.1.2
   H+ + Fumarate + Acetoacetate ⇌ Fumarylacetoacetate + H2O  (cytosol)
   Genes: EL167_RS09985 [WP_047131661.1]
2. rxn02883, EC 4.2.1.-
   2,4-Dihydroxyhept-2-enedioate → 2-Oxohept-3-enedioate + H2O  (cytosol)
   Genes: EL167_RS12520 [WP_047132271.1]
Subsystem: Tyrosine metabolism

1. S-adenosyl-L-methionine:uroporphyrinogen-III C-methyltransferase, EC 2.1.1.107
   S-Adenosyl-L-methionine + UroporphyrinogenIII ⇌ Precorrin 1 + S-Adenosyl-homocysteine + H+  (cytosol)
   Genes: cobA [WP_047131534.1] or cobA [WP_047132245.1]
2. S-adenosyl-L-methionine:precorrin-1 C-methyltransferase, EC 2.1.1.107
   S-Adenosyl-L-methionine + Precorrin 1 ⇌ S-Adenosyl-homocysteine + Precorrin 2  (cytosol)
   Genes: cobA [WP_047131534.1] or cobA [WP_047132245.1]
Subsystem: adenosylcobalamin biosynthesis II (aerobic)

1. Carnitine:NAD+ 3-oxidoreductase, EC 1.1.1.108
   NAD + Carnitine ⇌ 3-Dehydrocarnitine + NADH + H+  (cytosol)
   Genes: EL167_RS12225 [WP_047132943.1]
Subsystem: L-carnitine degradation II

1. D-lactate dehydrogenase, EC 1.1.-.-, 1.1.2.4, 1.1.5.-
   D-Lactate + Ubiquinone-8 → Pyruvate + Ubiquinol-8  (cytosol)
   Genes: EL167_RS02460 [WP_047131604.1] or EL167_RS01785 [WP_047132560.1]
Subsystem: superpathway of methylglyoxal degradation

1. dihydronicotinamide adenine dinucleotide-coenzyme Q reductase, EC 1.6.5.2, 1.6.5.3, 1.6.5.9
   NADH + H+ + Ubiquinone-8 → NAD + Ubiquinol-8  (cytosol)
   Genes: EL167_RS10160 [WP_047132902.1] or EL167_RS10145 [WP_047132903.1]
2. fumarate reductase complex (i.e. FRD, involved in anaerobic respiration, repressed in aerobic respiration), EC 1.3.5.1, 1.3.99.1
   Succinate + Ubiquinone-8 ⇌ Fumarate + Ubiquinol-8  (cytosol)
   Genes: sdhB [WP_015900019.1] or sdhA [WP_047132446.1] or EL167_RS08815 [WP_047132445.1]
Subsystem: aerobic respiration I (cytochrome c)

1. geranylgeranyl-diphosphate:isopentenyl-diphosphate transtransferase, EC 2.5.1.81
   Geranylgeranyl diphosphate + Isopentenyldiphosphate → pendp + PPi + H+  (cytosol)
   Genes: EL167_RS06860 [WP_047131052.1] or EL167_RS06870 [WP_047131054.1]
Subsystem: ophiobolin F biosynthesis

1. adenosine 3',5'-bisphosphate,sulfite:oxidized-thioredoxin oxidoreductase (3'-phosphoadenosine-5'-phosphosulfate -forming), EC 1.8.4.8
   3-phosphoadenylylsulfate + trdrd → Adenosine 3-5-bisphosphate + H+ + Sulfite + trdox  (cytosol)
   Genes: EL167_RS12385 [WP_047132248.1] or EL167_RS08150 [WP_047131293.1] or EL167_RS10330 [WP_047132872.1] or trxA [WP_047132443.1]
2. hydrogen-sulfide:NADP+ oxidoreductase, EC 1.8.1.2, 1.8.2.2
   3 H2O + 3 NADP + H2S ⇌ 3 NADPH + 3 H+ + Sulfite  (cytosol)
   Genes: EL167_RS12380 [WP_047132247.1] and EL167_RS12375 [WP_047132246.1]
Subsystem: Sulfur metabolism

1. UDP-N-acetyl-D-glucosamine:undecaprenyl-phosphate N-acetyl-D-glucosamine phosphotransferase, EC 2.7.8.33
   UDP-N-acetylglucosamine + Undecaprenylphosphate ⇌ UMP + Undecaprenyl diphospho N-acetyl-glucosamine  (cytosol)
   Genes: EL167_RS10630 [WP_047132695.1]
Subsystem: enterobacterial common antigen biosynthesis

1. Hg:NADP+ oxidoreductase, EC 1.16.1.1
   Hg + NADP ⇌ NADPH + H+ + Hg2+  (cytosol)
   Genes: merA [WP_047131706.1]
Subsystem: phenylmercury acetate degradation

1. pyruvic (cytochrome b1) dehydrogenase, EC 1.2.2.2, 1.2.5.1
   H2O + Pyruvate + Ubiquinone-8 → CO2 + Acetate + Ubiquinol-8  (cytosol)
   Genes: EL167_RS02380 [WP_047131619.1]
Subsystem: pyruvate to cytochrome bo oxidase electron transfer

1. acyl-coenzyme A ligase, EC 6.2.1.3
   ATP + CoA + ocdca → strcoa + PPi + AMP + H+  (cytosol)
   Genes: fadD [WP_047132048.1] or EL167_RS01950 [WP_047132532.1]
2. acyl-coenzyme A ligase, EC 6.2.1.3
   ATP + CoA + Myristic acid → PPi + AMP + H+ + Myristoyl-CoA  (cytosol)
   Genes: fadD [WP_047132048.1] or EL167_RS01950 [WP_047132532.1]
Subsystem: long-chain fatty acid activation

1. AMID5, EC 3.5.1.4
   Acrylamide + H2O → Acrylate + NH3  (cytosol)
   Genes: EL167_RS04670 [WP_047132800.1]
Subsystem: Styrene degradation

1. (R)-3-Hydroxytetradecanoly-[acyl-carrier-protein]:UDP-N-acetyl-glucosamine 3-O-(3-hydroxytetradecanoyl)transferase, EC 2.3.1.129
   UDP-N-acetylglucosamine + H+ + HMA → UDP-3-O-(beta-hydroxymyristoyl)-N-acetylglucosamine + ACP  (cytosol)
   Genes: EL167_RS08015 [WP_002480667.1]
Subsystem: Lipopolysaccharide biosynthesis

1. acyl-[acyl-carrier-protein] synthetase  (n-C10:0), EC 6.2.1.20
   Decanoate + ATP + ACP → PPi + AMP + H+ + Decanoyl-ACP  (cytosol)
   Genes: EL167_RS08015 [WP_002480667.1]
Subsystem: 9-decynoate biosynthesis

1. Indole-3-acetamide amidohydrolase, EC 3.5.1.4
   Indole-3-acetamide + H2O → Indoleacetate + NH3  (cytosol)
   Genes: EL167_RS04670 [WP_047132800.1]
2. rxn02989
   2-Amino-3-carboxymuconate semialdehyde → H2O + Quinolinate  (cytosol)
Subsystem: Tryptophan metabolism

1. ATP:Sedoheptulose 7-phosphate 1-phosphotransferase, EC 2.7.1.11
   ATP + Sedoheptulose7-phosphate → ADP + H+ + Sedoheptulose 1,7-bisphosphate  (cytosol)
   Genes: pfkA [WP_047131879.1]
Subsystem: sedoheptulose bisphosphate bypass

1. pyruvate carboxy-lyase (acetaldehyde-forming), EC 4.1.1.1
   Pyruvate + H+ → CO2 + Acetaldehyde  (cytosol)
   Genes: EL167_RS01560 [WP_047132599.1]
Subsystem: pyruvate fermentation to ethanol II

1. D-glucose-6-phosphate:NADP+ 1-oxidoreductase, EC 1.1.1.363, 1.1.1.49
   NADP + D-glucose-6-phosphate ⇌ NADPH + H+ + 6-phospho-D-glucono-1-5-lactone  (cytosol)
   Genes: zwf [WP_047131027.1]
Subsystem: pentose phosphate pathway (oxidative branch) I

1. thiamin phosphate synthase, EC 2.5.1.3
   (2R,5Z)-4-methyl-5-[2-(phosphonatooxy)ethylidene]-2,5-dihydro-1,3-thiazole-2-carboxylate + 2 H+ + 4-Amino-2-methyl-5-diphosphomethylpyrimidine → CO2 + PPi + Thiamine phosphate  (cytosol)
   Genes: thiE [WP_047132363.1] or EL167_RS02015 [WP_047132521.1]
Subsystem: thiamine diphosphate biosynthesis I (E. coli)

1. formylaminopyrimidine deformylase, EC 3.5.1.-
   2-Methyl-4-amino-5-(formylaminomethyl)pyrimidine + H2O ⇌ Formate + H+ + (4-amino-2-methylpyrimidin-5-yl)methanaminium  (cytosol)
   Genes: WP_047131579.1
2. 4-amino-5-aminomethyl-2-methylpyrimidine aminohydrolase, EC 3.5.99.2
   (4-amino-2-methylpyrimidin-5-yl)methanaminium + H2O + H+ ⇌ NH3 + Toxopyrimidine  (cytosol)
   Genes: tenA [WP_047132360.1] or WP_047130961.1
Subsystem: base-degraded thiamine salvage

1. ATP:[ThiS] adenylyltransferase, EC 2.7.7.73, 2.7.7.M15
   Adenylated-ThiS-Proteins + PPi → ATP + C-terminal Gly-Gly residue  (cytosol)
   Genes: EL167_RS01995 [WP_047132524.1]
2. thiazole synthase, EC 2.8.1.10
   2 H2O + H+ + (2R,5Z)-4-methyl-5-[2-(phosphonatooxy)ethylidene]-2,5-dihydro-1,3-thiazole-2-carboxylate + C-terminal Gly-Gly residue → C-terminal Gly-NH-CH(2)-C(O)SH residue + 1-deoxy-D-xylulose5-phosphate + Iminoglycine  (cytosol)
   Genes: EL167_RS02000 [WP_015901320.1]
Subsystem: thiazole biosynthesis II (aerobic bacteria)

1. rxn41683_c0
   H+ + Molybdopterin + Mo-molybdopterin ⇌ H2O + bis(molybdenum cofactor)  (cytosol)
   Genes: mobA [WP_047132204.1]
2. rxn44539_c0, EC 2.7.7.77
   bis(molybdenum cofactor) + 2 GTP ⇌ bis(guanylyl molybdopterin) cofactor + 2 PPi  (cytosol)
   Genes: mobA [WP_047132204.1]
Subsystem: bis(guanylyl molybdenum cofactor) biosynthesis

1. L-lysine:8-amino-7-oxononanoate aminotransferase, EC 2.6.1.105
   L-Lysine + 8-Amino-7-oxononanoate ⇌ Allysine + 7-8-Diaminononanoate  (cytosol)
   Genes: bioA [WP_047130930.1]
Subsystem: biotin biosynthesis II

1. MobA, EC 2.7.7.77
   GTP + Mo-molybdopterin ⇌ MGD + PPi  (cytosol)
   Genes: mobA [WP_047132204.1]
Subsystem: guanylyl molybdenum cofactor biosynthesis

1. pyruvate:NAD+ 2-oxidoreductase (CoA-acetylating), EC 1.2.1.-, 1.2.1.M10, 1.2.4.1
   NAD + CoA + Pyruvate → NADH + CO2 + Acetyl-CoA  (cytosol)
   Genes: lpdA [WP_047132411.1] or pdhA [WP_047132408.1] or EL167_RS09045 [WP_047132409.1] or EL167_RS09040 [WP_047132410.1]
Subsystem: pyruvate fermentation to acetate and lactate I

1. arsenite:proton antiport
   Arsenite [cytosol] + H+ [extracellular space] ⇌ Arsenite [extracellular space] + H+ [cytosol]
   Genes: arsB [WP_047132922.1]
Subsystem: arsenic detoxification (yeast)

1. RXN-8243
   H2O2 + 2-Oxo-6-aminocaproate → 5-Aminopentanoate + H2O + CO2  (cytosol)
Subsystem: L-lysine degradation VII

1. UDPglucose:D-glucose-6-phosphate 1-alpha-D-glucosyltransferase, EC 2.4.1.15
   UDP-glucose + D-glucose-6-phosphate → UDP + Trehalose 6-phosphate  (cytosol)
Subsystem: trehalose biosynthesis I

1. pyridoxal 5'-phosphate synthase (glutamine hydrolyzing), EC 4.3.3.6
   L-Glutamine + ribose-5-phosphate + Glyceraldehyde3-phosphate → 3 H2O + Phosphate + Pyridoxal phosphate + L-Glutamate + H+  (cytosol)
Subsystem: pyridoxal 5'-phosphate biosynthesis II